One subsystem of AGORA2 Helicobacter pylori Hp A 27, a genome-scale metabolic model of Helicobacter pylori Hp A 27, version 2.01: 15 reactions and 12 genes.
Reactions are grouped by the subsystem they have in other AGORA2 strains.

reaction | equation | compartment | EC | gene rule | PMID
L-aspartate oxidase | L-aspartate + Fumarate => H+ + Iminoaspartate + Succinate | cytoplasm | 1.4.3.16 | - | -
quinolinate synthase | Dihydroxyacetone phosphate + Iminoaspartate => 2 H2O + phosphate + quinolinate(2-) | cytoplasm | 4.1.99.- | 992057.3.1325.peg | -
Nicotinate-Nucleotide Diphosphorylase (Carboxylating) | 2 H+ + 5-Phospho-alpha-D-ribose 1-diphosphate + quinolinate(2-) => CO2 + Nicotinate D-ribonucleotide + Diphosphate | cytoplasm | 2.4.2.19 | 992057.3.1324.peg | -
Nicotinate-Nucleotide Adenylyltransferase | ATP + H+ + Nicotinate D-ribonucleotide => Deamino-NAD+ + Diphosphate | cytoplasm | 2.7.7.1, 2.7.7.18 | 992057.3.1305.peg | -
NAD synthase (nh3) | ATP + Deamino-NAD+ + Ammonium => AMP + H+ + NAD+ + Diphosphate | cytoplasm | 6.3.1.5, 6.3.5.1 | 992057.3.321.peg | -
Deamino-NAD+ Nucleotidohydrolase | Deamino-NAD+ + H2O <=> AMP + 2 H+ + Nicotinate D-ribonucleotide | cytoplasm | 3.6.1.9 | WP_000708898.1 | -
Nicotinate-nucleotide dimethylbenzimidazole phosphoribosyltransferase | 5,6-Dimethylbenzimidazole + Nicotinate D-ribonucleotide => N1-(5-Phospho-alpha-D-ribosyl)-5,6-dimethylbenzimidazole + H+ + Nicotinate | cytoplasm | 2.4.2.21 | - | -
NAPRTase | H+ + Nicotinate + 5-Phospho-alpha-D-ribose 1-diphosphate => Nicotinate D-ribonucleotide + Diphosphate | cytoplasm | 2.4.2.11 | WP_000559441.1 | -
nucleotide phosphatase | H+ + Nicotinate + alpha-D-Ribose 1-phosphate <=> Nicotinate D-ribonucleoside + phosphate | cytoplasm | 2.4.2.1 | DV47_RS08020 or WP_000187758.1 or WP_000725493.1 | -
NAD diphosphatase | H2O + NAD+ => AMP + 2 H+ + NMN | cytoplasm | 3.6.1.22, 3.6.1.9 | WP_000708898.1 | -
nicotinamide-nucleotide adenylyltransferase | ATP + H+ + NMN => NAD+ + Diphosphate | cytoplasm | 2.7.7.1, 2.7.7.18 | DV47_RS08840 | -
NMN phosphatase | ADP + H+ + NMN => ATP + N-Ribosylnicotinamide | cytoplasm | 3.1.3.2 | DV47_RS04360 | -
Purine-Nucleoside Phosphorylase | phosphate + N-Ribosylnicotinamide <=> H+ + Nicotinamide + alpha-D-Ribose 1-phosphate | cytoplasm | 2.4.2.-, 2.4.2.1 | DV47_RS08020 or WP_000725493.1 or WP_000187758.1 | -
NAD Kinase | ATP + NAD+ => ADP + H+ + NADP+ | cytoplasm | 2.7.1.23 | DV47_RS09770 | -
NAD kinase (dTTP) | dTTP + NAD+ => dTDP + H+ + NADP+ | cytoplasm | 2.7.1.23 | DV47_RS09770 | -

Subsystem: NAD metabolism